Inositol phosphate metabolism in Mesotoga prima MesG1.Ag.4.2
Subsystem of Path2Models BMID000000142744, a genome-scale metabolic model of Mesotoga prima MesG1.Ag.4.2. It holds 5 reactions and 3 genes.
The model assigns no subsystems; reactions are grouped by the KEGG pathway of their KEGG reaction, so a group may be only a fragment of its pathway. Arrows are two-way because the pipeline did not curate directions.

reaction | equation | compartment | EC | gene rule | PMID
MNXR5115_i: D-glyceraldehyde-3-phosphate aldose-ketose-isomerase | glycerone phosphate <-> D-glyceraldehyde 3-phosphate | intracellular | 5.3.1.1 | tpiA | -
MNXR3546_i: 1D-myo-Inositol 3-phosphate phosphohydrolase | H2O + 1D-myo-inositol 3-phosphate(2-) <-> myo-inositol + phosphate | intracellular | 3.1.3.25 | THEBA_RS06375 | -
MNXR3547_i: 1D-myo-Inositol 4-phosphate phosphohydrolase | H2O + 1D-myo-inositol 4-phosphate(2-) <-> myo-inositol + phosphate | intracellular | 3.1.3.25 | THEBA_RS06375 | -
MNXR3542_i: 1D-myo-Inositol 1-phosphate phosphohydrolase | H2O + 1D-myo-inositol 1-phosphate(2-) <-> myo-inositol + phosphate | intracellular | 3.1.3.25 | THEBA_RS06375 | -
MNXR57735_i: 2,4,6/3,5-Pentahydroxycyclohexanone hydro-lyase | H(+) + 3D-3,5/4-trihydroxycyclohexane-1,2-dione + H2O <-> 2,4,6/3,5-pentahydroxycyclohexanone | intracellular | 4.2.1.44 | THEBA_RS05220 | -

Genes: tpiA, THEBA_RS06375, THEBA_RS05220